One subsystem of AGORA2 Eubacterium yurii ATCC 43714, a genome-scale metabolic model of Eubacterium yurii ATCC 43714, version 2.01: 22 reactions and 3 genes.

1. 2-hydroxyglutarate dehydrogenase, EC 1.1.99.2
   2-Oxoglutarate + H+ + NADH <-> 2-hydroxyglutarate + NAD+  (cytosol)

2. (E)-Glutaconate CoA-transferase (2-hydroxyglutarate), EC 2.8.3.12
   2-hydroxyglutarate + Acetyl-CoA + H+ <-> 2-hydroxyglutaryl-CoA + Acetate  (cytosol)

3. 2-hydroxyglutaryl-CoA dehydratase
   2-hydroxyglutaryl-CoA -> Glutaconoyl-CoA + H2O  (cytosol)
   MetaNetX MNXR85152

4. Glutaconyl-CoA decarboxylase, EC 4.1.1.70
   Glutaconoyl-CoA [cytosol] + Sodium [cytosol] -> crotonoyl-CoA(4-) [cytosol] + CO2 [cytosol] + Sodium [extracellular space]

5. Vinylacetyl-CoA delta3-delta2-isomerase, EC 5.3.3.3
   3-Butenoyl-CoA <-> crotonoyl-CoA(4-)  (cytosol)
   MetaNetX MNXR6253

6. acyl-CoA dehydrogenase (butanoyl-CoA), EC 1.3.8.1
   crotonoyl-CoA(4-) + H+ + NADH <-> Butanoyl-CoA + NAD+  (cytosol)
   MetaNetX MNXR410

7. Butyryl-CoA:acetate CoA-transferase, EC 2.8.3.8
   Acetate + Butanoyl-CoA -> Acetyl-CoA + Butyrate  (cytosol)

8. Acetyl-CoA:acetoacetyl-CoA transferase, reversible, EC 2.8.3.8
   Acetoacetyl-CoA + Acetate <-> Acetoacetate + Acetyl-CoA  (cytosol)
   Genes: B5X63_RS00850 and unknown gene
   MetaNetX MNXR340

9. acetyl-CoA: 4-hydroxybutanoate CoA transferase, EC 2.8.3.-
   4-Hydroxybutanoate + Acetyl-CoA <-> 4-Hydroxybutyryl-CoA + Acetate  (cytosol)
   MetaNetX MNXR16028

10. 3-hydroxybutyryl-CoA dehydratase, EC 4.2.1.55
   4-Hydroxybutyryl-CoA <-> 3-Butenoyl-CoA + H2O  (cytosol)
   MetaNetX MNXR9004

11. (E)-Glutaconate CoA-transferase (glutarate), EC 2.8.3.12
   Acetyl-CoA + Glutarate <-> Acetate + glutaryl-CoA(5-)  (cytosol)

12. Glutaryl-CoA dehydrogenase, EC 1.3.99.32
   FAD + glutaryl-CoA(5-) + H+ -> FADH2 + Glutaconoyl-CoA  (cytosol)

13. Butyrate kinase, reversible, EC 2.7.2.7
   ATP + Butyrate <-> ADP + Butanoyl phosphate  (cytosol)
   MetaNetX MNXR6040

14. Phosphate butyryltransferase (EC 2.3.1.19)
   Butanoyl-CoA + phosphate <-> Butanoyl phosphate + CoA  (cytosol)
   MetaNetX MNXR5821

15. Conversion of crotonoyl-CoA to butyryl-CoA by Bcd-Etf complex
   crotonoyl-CoA(4-) + Oxidized ferredoxin + 2 H+ + 2 NADH <-> Butanoyl-CoA + Reduced ferredoxin + 2 NAD+  (cytosol)

16. Ferredoxin:NAD oxidoreductase, generating a proton motive force, EC 1.18.1.3
   Reduced ferredoxin [cytosol] + NAD+ [cytosol] <-> Oxidized ferredoxin [cytosol] + H+ [extracellular space] + NADH [cytosol]

17. 4-Hydroxybutanoate:NAD+ oxidoreductase, EC 1.1.1.61
   4-Hydroxybutanoate + NAD+ <-> H+ + NADH + Succinic semialdehyde  (cytosol)
   MetaNetX MNXR5495

18. succinate-semialdehyde dehydrogenase (NAD), reversible, EC 1.2.1.16, 1.2.1.24
   H2O + NAD+ + Succinic semialdehyde <-> 2 H+ + NADH + Succinate  (cytosol)
   MetaNetX MNXR4909

19. succinate-semialdehyde dehydrogenase (NADP), reversible, EC 1.2.1.16
   H2O + NADP+ + Succinic semialdehyde <-> 2 H+ + NADPH + Succinate  (cytosol)
   MetaNetX MNXR4910

20. Hydroxymethylglutaryl-CoA lyase, EC 4.1.3.4
   Hydroxymethylglutaryl-CoA -> Acetoacetate + Acetyl-CoA  (cytosol)
   Genes: B5X63_RS06855
   MetaNetX MNXR2984

21. acetoacetyl-CoA reductase reversible
   Acetoacetyl-CoA + H+ + NADPH -> (S)-3-hydroxybutanoyl-CoA(4-) + NADP+  (cytosol)
   Genes: B5X63_RS00820

22. (S)-3-Hydroxybutanoyl-coa[c] 3-epimerase, EC 5.1.2.3
   (S)-3-hydroxybutanoyl-CoA(4-) <-> (R)-3-hydroxybutanoyl-CoA(4-)  (cytosol)
   MetaNetX MNXR6494

Genes: B5X63_RS00850, B5X63_RS06855, B5X63_RS00820

Subsystem: Butanoate metabolism